Cardiolipin Biosynthesis CL(i-14:0/i-15:0/a-15:0/i-14:0)[rac] (SMP0434775, PW449854)

Organism: Homo sapiens
Category: Metabolite Pathway / Metabolic

Summary
Cardiolipin (CL) is an important component of the inner mitochondrial membrane where it constitutes about 20% of the total lipid composition. It is essential for the optimal function of numerous enzymes that are involved in mitochondrial energy metabolism (Wikipedia). Cardiolipin biosynthesis occurs mainly in the mitochondria, but there also exists an alternative synthesis route for CDP-diacylglycerol that takes place in the endoplasmic reticulum. This second route may supplement this pathway. All membrane-localized enzymes are coloured dark green in the image. First, dihydroxyacetone phosphate (or glycerone phosphate) from glycolysis is used by the cytosolic enzyme glycerol-3-phosphate dehydrogenase [NAD(+)] to synthesize sn-glycerol 3-phosphate. Second, the mitochondrial outer membrane enzyme glycerol-3-phosphate acyltransferase esterifies an acyl-group to the sn-1 position of sn-glycerol 3-phosphate to form 1-acyl-sn-glycerol 3-phosphate (lysophosphatidic acid or LPA). Third, the enzyme 1-acyl-sn-glycerol-3-phosphate acyltransferase converts LPA into phosphatidic acid (PA or 1,2-diacyl-sn-glycerol 3-phosphate) by esterifying an acyl-group to the sn-2 position of the glycerol backbone. PA is then transferred to the inner mitochondrial membrane to continue cardiolipin synthesis. Fourth, magnesium-dependent phosphatidate cytidylyltransferase catalyzes the conversion of PA into CDP-diacylglycerol. Fifth, CDP-diacylglycerol--glycerol-3-phosphate 3-phosphatidyltransferase synthesizes phosphatidylglycerophosphate (PGP). Sixth, phosphatidylglycerophosphatase and protein-tyrosine phosphatase dephosphorylates PGP to form phosphatidylglycerol (PG). Last, cardiolipin synthase catalyzes the synthesis of cardiolipin by transferring a phosphatidyl group from a second CDP-diacylglycerol to PG. It requires a divalent metal cation cofactor.

Proteins
Glycerol-3-phosphate dehydrogenase [NAD(+)], cytoplasmic (GPD1, P21695); 1-Acyl-sn-glycerol-3-phosphate acyltransferase epsilon (AGPAT5, Q9NUQ2); Phosphatidate cytidylyltransferase 2 (CDS2, O95674); CDP-diacylglycerol--glycerol-3-phosphate 3-phosphatidyltransferase, mitochondrial (PGS1, Q32NB8); Phosphatidylglycerophosphatase and protein-tyrosine phosphatase 1 (PTPMT1, Q8WUK0); Cardiolipin synthase (CRLS1, Q9UJA2); Glycerol-3-phosphate acyltransferase

Genes in the diagram
GPAM

Metabolites
CDP-DG(a-15:0/i-14:0); CDP-DG(i-14:0/i-15:0); Coenzyme A; Cytidine monophosphate; Cytidine triphosphate; Dihydroxyacetone phosphate; Glycerol 3-phosphate; Hydrogen Ion; Isopentadecanoyl-CoA; Isotetradecanoyl-CoA; LysoPA(i-14:0/0:0); NAD; NADH; PA(i-14:0/i-15:0); PG(16:0/16:0); PGP(i-14:0/i-15:0); Phosphate; Pyrophosphate; Water

Reactions among these elements
1. Dihydroxyacetone phosphate + NADH => Glycerol 3-phosphate + NAD; enzyme: Glycerol-3-phosphate dehydrogenase [NAD(+)], cytoplasmic (GPD1)
2. Isotetradecanoyl-CoA + Glycerol 3-phosphate => Coenzyme A + LysoPA(i-14:0/0:0); enzyme: Glycerol-3-phosphate acyltransferase (GPAM)
3. LysoPA(i-14:0/0:0) + Isopentadecanoyl-CoA => PA(i-14:0/i-15:0) + Coenzyme A; enzyme: 1-Acyl-sn-glycerol-3-phosphate acyltransferase epsilon (AGPAT5)
4. Cytidine triphosphate + PA(i-14:0/i-15:0) => Pyrophosphate + CDP-DG(i-14:0/i-15:0); enzyme: Phosphatidate cytidylyltransferase 2 (CDS2)
5. CDP-DG(i-14:0/i-15:0) + Glycerol 3-phosphate => PGP(i-14:0/i-15:0) + Cytidine monophosphate; enzyme: CDP-diacylglycerol--glycerol-3-phosphate 3-phosphatidyltransferase, mitochondrial (PGS1)

References
PMID 16678169, PMID 22409430, PMID 16460752, PMID 24549054, PMID 7772607, PMID 14702039, PMID 17974005